One subsystem of 1349.244 (emmamglass/PATHGENN), a genome-scale metabolic model of Streptococcus uberis: 66 reactions and 49 genes.
The model file names no subsystems; reactions are grouped by the subsystem or pathway that their identifiers have in BiGG, VMH, KEGG or MetaCyc, so a group may be only a fragment of its pathway.
Gene identifiers with a prefix, such as sub:SUB0734, appear to be sequence matches in KEGG and can belong to other species.

1. CARBPSYN-RXN, EC 6.3.5.5
   H2CO3 + H2O + 2 ATP + L-Glutamine -> Carbamoylphosphate + 2 ADP + Phosphate + L-Glutamate + 2 H+  (cytosol)
   Genes: haxi:HAALTHF_04080n or sub:SUB0734 or sub:SUB0735

2. ASPCARBTRANS-RXN, EC 2.1.3.2
   L-Aspartate + Carbamoylphosphate -> N-Carbamoyl-L-aspartate + Phosphate + H+  (cytosol)
   Genes: sub:SUB0733

3. Dihydroorotase, EC 3.5.2.3
   H+ + N-Carbamoyl-L-aspartate <-> H2O + S-Dihydroorotate  (cytosol)
   Genes: sub:SUB1016

4. Dihydroorotate Dehydrogenase (Ambiguous), EC 1.3.3.1, 1.3.98.1
   S-Dihydroorotate + O2 -> H2O2 + Orotate  (cytosol)
   Genes: sub:SUB1264

5. (S)-Dihydroorotate:Nad+ Oxidoreductase, EC 1.3.1.14, 1.3.3.2
   NAD + S-Dihydroorotate <-> NADH + H+ + Orotate  (cytosol)
   Genes: bbev:BBEV_1890

6. OPRT, EC 2.4.2.10
   PPi + H+ + Orotidylic acid <-> PRPP + Orotate  (cytosol)
   Genes: sub:SUB1024

7. UMP diphosphorylase, EC 2.4.2.9
   Uracil + PRPP -> PPi + H+ + UMP  (cytosol)
   Genes: sub:SUB0731 or sub:SUB0428

8. ITP:uridine 5'-phosphotransferase, EC 2.7.1.48
   Uridine + ITP <-> IDP + H+ + UMP  (cytosol)
   Genes: sub:SUB1217

9. ITP:cytidine 5'-phosphotransferase, EC 2.7.1.48
   ITP + Cytidine <-> CMP + H+ + IDP  (cytosol)
   Genes: sub:SUB1217

10. dUTP:uridine 5'-phosphotransferase, EC 2.7.1.48
   Uridine + dUTP <-> H+ + UMP + dUDP  (cytosol)
   Genes: sub:SUB1217

11. dGTP:uridine 5'-phosphotransferase, EC 2.7.1.48
   dGTP + Uridine <-> H+ + UMP + dGDP  (cytosol)
   Genes: sub:SUB1217

12. GTP:uridine 5'-phosphotransferase, EC 2.7.1.48
   GTP + Uridine <-> GDP + H+ + UMP  (cytosol)
   Genes: sub:SUB1217

13. UTP:uridine 5'-phosphotransferase, EC 2.7.1.48
   UTP + Uridine <-> UDP + H+ + UMP  (cytosol)
   Genes: sub:SUB1217

14. dCTP:uridine 5'-phosphotransferase, EC 2.7.1.48
   Uridine + dCTP <-> H+ + UMP + dCDP  (cytosol)
   Genes: sub:SUB1217

15. dTTP:uridine 5'-phosphotransferase, EC 2.7.1.48
   Uridine + TTP <-> H+ + UMP + dTDP  (cytosol)
   Genes: sub:SUB1217

16. ATP:uridine 5'-phosphotransferase, EC 2.7.1.48
   ATP + Uridine <-> ADP + H+ + UMP  (cytosol)
   Genes: sub:SUB1217

17. dATP:uridine 5'-phosphotransferase, EC 2.7.1.48
   dATP + Uridine <-> H+ + UMP + dADP  (cytosol)
   Genes: sub:SUB1217

18. Rxnqt-4150, EC 3.1.3.5
   H2O + UMP -> Phosphate + Uridine  (cytosol)
   Genes: llm:llmg_0192 or siz:SI82_05515 or paee:R70331_06225

19. Cytidine Deaminase, EC 3.5.4.5
   H2O + H+ + Cytidine <-> NH3 + Uridine  (cytosol)
   Genes: sub:SUB0951 or sagp:V193_04415

20. Uridine:Phosphate Alpha-D-Ribosyltransferase, EC 2.4.2.2, 2.4.2.3
   Phosphate + Uridine <-> Uracil + Ribose 1-phosphate  (cytosol)
   Genes: sub:SUB0953

21. deoxyuridine:orthophosphate 2-deoxy-D-ribosyltransferase, EC 2.4.2.1, 2.4.2.23, 2.4.2.3
   Deoxyuridine + Phosphate <-> Uracil + deoxyribose-1-phosphate  (cytosol)
   Genes: sub:SUB1047 or sub:SUB0953 or sub:SUB1046

22. Thymidine:Phosphate Deoxy-Alpha-D-Ribosyltransferase, EC 2.4.2.2, 2.4.2.4
   Phosphate + Thymidine <-> Thymine + deoxyribose-1-phosphate  (cytosol)
   Genes: sub:SUB0953

23. Cytidine:orthophosphate alpha-D-ribosyltransferase, EC 2.4.2.2
   Cytosine + Ribose 1-phosphate -> Phosphate + Cytidine  (cytosol)
   Genes: sub:SUB0953

24. dCTP:cytidine 5'-phosphotransferase, EC 2.7.1.48
   dCTP + Cytidine <-> CMP + H+ + dCDP  (cytosol)
   Genes: sub:SUB1217

25. 2'-Deoxycytidine diphosphate:oxidized-thioredoxin 2'-oxidoreductase, EC 1.17.4.1
   CDP + trdrd <-> dCDP + H2O + trdox  (cytosol)
   Genes: jpo:G7058_09485 or sub:SUB1227 or abi:Aboo_1160 or sub:SUB1225

26. Dcdp Phosphotransferase, EC 2.7.4.6
   ATP + dCDP <-> ADP + dCTP  (cytosol)
   Genes: sub:SUB1084

27. 2'-Deoxyuridine 5'-Triphosphate:Oxydized-Thioredoxin 2'-Oxidoreductase, EC 1.17.4.2
   CTP + trdrd <-> H2O + dCTP + trdox  (cytosol)
   Genes: cace:CACET_c36640

28. 2'-Deoxyuridine 5'-diphosphate:oxidized-thioredoxin, EC 1.17.4.1
   UDP + trdrd <-> dUDP + trdox + H2O  (cytosol)
   Genes: jpo:G7058_09485 or sub:SUB1227 or abi:Aboo_1160 or sub:SUB1225

29. dUTP:cytidine 5'-phosphotransferase, EC 2.7.1.48
   dUTP + Cytidine <-> CMP + H+ + dUDP  (cytosol)
   Genes: sub:SUB1217

30. Dudp Phosphotransferase, EC 2.7.4.6
   ATP + dUDP <-> ADP + dUTP  (cytosol)
   Genes: sub:SUB1084

31. Dutp Pyrophosphatase, EC 3.6.1.19, 3.6.1.23
   dUTP + H2O -> dUMP + PPi + 2 H+  (cytosol)
   Genes: ntr:B0W44_04475 or sub:SUB0401 or sub:SUB1683

32. Dcmp Aminohydrolase, EC 3.5.4.12
   dCMP + H2O + H+ <-> NH3 + dUMP  (cytosol)
   Genes: sub:SUB1549

33. 5'-Nucleotidase (Dump), EC 3.1.3.5
   H2O + dUMP -> Phosphate + Deoxyuridine  (cytosol)
   Genes: llm:llmg_0192 or siz:SI82_05515 or paee:R70331_06225

34. Deoxycytidine aminohydrolase, EC 3.5.4.14, 3.5.4.5
   Deoxycytidine + H2O + H+ <-> NH3 + Deoxyuridine  (cytosol)
   Genes: sub:SUB0951 or sagp:V193_04415

35. ATP:deoxyuridine 5'-phosphotransferase, EC 2.7.1.21
   ATP + Deoxyuridine <-> ADP + H+ + dUMP  (cytosol)
   Genes: sub:SUB0870

36. ATP:dUMP phosphotransferase, EC 2.7.4.4, 2.7.4.9
   ATP + H+ + dUMP <-> ADP + dUDP  (cytosol)
   Genes: sub:SUB0438

37. 5,10-Methylenetetrahydrofolate:dUMP C-methyltransferase, EC 2.1.1.45
   5-10-Methylenetetrahydrofolate + dUMP -> dTMP + Dihydrofolate  (cytosol)
   Genes: sub:SUB0771

38. 5'-nucleotidase (dTMP), EC 3.1.3.35, 3.1.3.5
   dTMP + H2O -> Thymidine + Phosphate  (cytosol)
   Genes: llm:llmg_0192 or siz:SI82_05515 or paee:R70331_06225

39. ATP:thymidine 5'-phosphotransferase, EC 2.7.1.21
   Thymidine + ATP <-> dTMP + ADP + H+  (cytosol)
   Genes: sub:SUB0870

40. Thymidylate Kinase, EC 2.7.4.12, 2.7.4.13, 2.7.4.9
   ATP + H+ + dTMP <-> ADP + dTDP  (cytosol)
   Genes: sub:SUB0438

41. dTTP:cytidine 5'-phosphotransferase, EC 2.7.1.48
   TTP + Cytidine <-> dTDP + CMP + H+  (cytosol)
   Genes: sub:SUB1217

42. Dtdp Phosphotransferase, EC 2.7.4.6
   ATP + dTDP <-> ADP + TTP  (cytosol)
   Genes: sub:SUB1084

43. 2'-Deoxyuridine 5'-Triphosphate:Oxydized-Thioredoxin 2'-Oxidoreductase, EC 1.17.4.2
   UTP + trdrd <-> H2O + dUTP + trdox  (cytosol)
   Genes: cace:CACET_c36640

44. Thioredoxin Reductase (Nadph), EC 1.6.4.5, 1.8.1.9
   NADPH + H+ + trdox <-> NADP + trdrd  (cytosol)
   Genes: sphz:E3D81_00260 or sub:SUB1412 or taci:TDSAC_0959 or als:DJ013_04245 or upv:EJN92_20725 or bprs:CK3_07190 or rha:RHA1_ro08878 or aqd:D1816_11215

45. Cytidylate Kinase, EC 2.7.4.14, 2.7.4.25
   ATP + H+ + dCMP <-> ADP + dCDP  (cytosol)
   Genes: sub:SUB0710

46. UTP:cytidine 5'-phosphotransferase, EC 2.7.1.48
   UTP + Cytidine <-> UDP + CMP + H+  (cytosol)
   Genes: sub:SUB1217

47. dGTP:cytidine 5'-phosphotransferase, EC 2.7.1.48
   dGTP + Cytidine <-> CMP + H+ + dGDP  (cytosol)
   Genes: sub:SUB1217

48. ATP:cytidine 5'-phosphotransferase, EC 2.7.1.-, 2.7.1.213, 2.7.1.48
   ATP + Cytidine <-> ADP + CMP + H+  (cytosol)
   Genes: sub:SUB1217

49. GTP:cytidine 5'-phosphotransferase, EC 2.7.1.-, 2.7.1.48
   GTP + Cytidine <-> GDP + CMP + H+  (cytosol)
   Genes: sub:SUB1217

50. dATP:cytidine 5'-phosphotransferase, EC 2.7.1.48
   dATP + Cytidine <-> CMP + H+ + dADP  (cytosol)
   Genes: sub:SUB1217

51. Ump Kinase, EC 2.7.4.14, 2.7.4.22, 2.7.4.4
   ATP + H+ + UMP <-> ADP + UDP  (cytosol)
   Genes: sub:SUB0483 or sub:SUB0710

52. ODCase, EC 4.1.1.23
   Orotidylic acid + H+ -> UMP + CO2  (cytosol)
   Genes: sub:SUB1025

53. 3-Hydroxypropionate:Nadp+ Oxidoreductase, EC 1.1.1.-, 1.1.1.298
   Hydracrylic acid + NADP <-> 3-Oxopropanoate + NADPH + H+  (cytosol)
   Genes: sub:SUB0856

54. Cytidine-5'-Monophosphate Phosphoribohydrolase, EC 3.2.2.10
   H2O + CMP <-> Cytosine + alpha-D-Ribose 5-phosphate  (cytosol)
   Genes: mvr:X781_7150

55. ATP:UDP phosphotransferase, EC 2.7.4.6
   ATP + UDP <-> ADP + UTP  (cytosol)
   Genes: sub:SUB1084

56. CTP synthase, EC 6.3.4.2
   UTP + H2O + ATP + L-Glutamine -> ADP + Phosphate + L-Glutamate + CTP + 2 H+  (cytosol)
   Genes: hhm:BN341_18130 or sub:SUB0326

57. ATP:CDP phosphotransferase, EC 2.7.4.6
   ATP + CDP <-> ADP + CTP  (cytosol)
   Genes: sub:SUB1084

58. Utp:Ammonia Ligase (Adp-Forming), EC 6.3.4.2
   ATP + NH3 + UTP -> ADP + Phosphate + CTP + 2 H+  (cytosol)
   Genes: hhm:BN341_18130 or sub:SUB0326

59. Atp:2'-Deoxy-5-Hydroxymethylcytidine-5'-Diphosphate Phosphotransferase, EC 2.7.4.6
   2'-Deoxy-5-hydroxymethylcytidine-5'-diphosphate + ATP <-> 2'-Deoxy-5-hydroxymethylcytidine-5'-triphosphate + ADP  (cytosol)
   Genes: sub:SUB1084

60. 5'-Nucleotidase (Dcmp), EC 3.1.3.-, 3.1.3.5
   H2O + dCMP -> Phosphate + Deoxycytidine  (cytosol)
   Genes: llm:llmg_0192 or siz:SI82_05515 or paee:R70331_06225

61. Cytidine-5'-Monophosphate Phosphohydrolase, EC 3.1.3.5, 3.1.3.91
   H2O + CMP -> Phosphate + Cytidine  (cytosol)
   Genes: llm:llmg_0192 or siz:SI82_05515 or paee:R70331_06225

62. 2',3'-Cyclic UMP 3'-nucleotidohydrolase, EC 3.1.4.16
   2',3'-Cyclic UMP + H2O <-> 3'-UMP + H+  (cytosol)
   Genes: plw:D5F53_15210 or sub:SUB0241

63. 3'-nucleotidase (3'-UMP), EC 3.1.3.6
   H2O + 3'-UMP -> Phosphate + Uridine  (cytosol)
   Genes: plw:D5F53_15210 or sub:SUB0241

64. 2',3'-Cyclic CMP 3'-nucleotidohydrolase, EC 3.1.4.16
   2',3'-Cyclic CMP + H2O <-> 3'-CMP + H+  (cytosol)
   Genes: plw:D5F53_15210 or sub:SUB0241

65. 3'-nucleotidase (3'-cMP), EC 3.1.3.6
   H2O + 3'-CMP -> Phosphate + Cytidine  (cytosol)
   Genes: plw:D5F53_15210 or sub:SUB0241

66. Cytidylate Kinase, EC 2.7.4.14, 2.7.4.25
   ATP + CMP + H+ <-> ADP + CDP  (cytosol)
   Genes: sub:SUB0710

Genes: jpo:G7058_09485, sub:SUB1227, abi:Aboo_1160, sub:SUB1225, haxi:HAALTHF_04080n, sub:SUB0734, sub:SUB0735, ntr:B0W44_04475, sub:SUB0401, sub:SUB1683, sub:SUB1025, sub:SUB0856, sub:SUB1264, sub:SUB1047, sub:SUB0953, sub:SUB1046, hhm:BN341_18130, sub:SUB0326, bbev:BBEV_1890, sphz:E3D81_00260, sub:SUB1412, taci:TDSAC_0959, als:DJ013_04245, upv:EJN92_20725, bprs:CK3_07190, rha:RHA1_ro08878, aqd:D1816_11215, sub:SUB0733, sub:SUB1217, cace:CACET_c36640, mvr:X781_7150, sub:SUB0951, sagp:V193_04415, sub:SUB1084, sub:SUB1549, llm:llmg_0192, siz:SI82_05515, paee:R70331_06225, sub:SUB0731, sub:SUB0428, plw:D5F53_15210, sub:SUB0241, sub:SUB0483, sub:SUB0710, sub:SUB0438, sub:SUB0771, sub:SUB1016, sub:SUB1024, sub:SUB0870

Subsystem: Pyrimidine metabolism